Mada106 (Talon-Jost/SynCom): gondoate biosynthesis (anaerobic)
Organism: an organism or community that the file does not name
57 reactions and 11 genes.

1. Dodecanoyl-[acyl-carrier protein]:malonyl-CoA C-acyltransferase(decarboxylating, oxoacyl- and enoyl-reducing), EC 2.3.1.86
   H+ + NADH + (2E)-Dodecenoyl-[acp] -> NAD + Dodecanoyl-ACP  (cytosol)
   Genes: gnl_DSMZ_unitig_0_quiver_consensus_1199479_1197977 or gnl_DSMZ_unitig_0_quiver_consensus_1283001_1281634 or gnl_DSMZ_unitig_0_quiver_consensus_1560203_1558659 or gnl_DSMZ_unitig_0_quiver_consensus_1649968_1649234 or gnl_DSMZ_unitig_0_quiver_consensus_211652_213187 or gnl_DSMZ_unitig_0_quiver_consensus_2405060_2406517 or gnl_DSMZ_unitig_0_quiver_consensus_502242_503696 or gnl_DSMZ_unitig_0_quiver_consensus_905796_904294

2. dodecanoyl-[acyl-carrier-protein]:malonyl-[acyl-carrier-protein] C-acyltransferase (decarboxylating), EC 2.3.1.86
   H+ + Dodecanoyl-ACP + Malonyl-acyl-carrierprotein- -> CO2 + 3-oxotetradecanoyl-acp + ACP  (cytosol)
   Genes: gnl_DSMZ_unitig_0_quiver_consensus_1199479_1197977 or gnl_DSMZ_unitig_0_quiver_consensus_1283001_1281634 or gnl_DSMZ_unitig_0_quiver_consensus_1560203_1558659 or gnl_DSMZ_unitig_0_quiver_consensus_1896569_1897531 or gnl_DSMZ_unitig_0_quiver_consensus_1897956_1899170 or gnl_DSMZ_unitig_0_quiver_consensus_211652_213187 or gnl_DSMZ_unitig_0_quiver_consensus_2405060_2406517 or gnl_DSMZ_unitig_0_quiver_consensus_502242_503696 or gnl_DSMZ_unitig_0_quiver_consensus_905796_904294

3. (3R)-3-Hydroxytetradecanoyl-[acyl-carrier-protein]:NADP+ oxidoreductase, EC 2.3.1.86
   NADP + HMA <-> H+ + NADPH + 3-oxotetradecanoyl-acp  (cytosol)
   Genes: gnl_DSMZ_unitig_0_quiver_consensus_1199479_1197977 or gnl_DSMZ_unitig_0_quiver_consensus_1283001_1281634 or gnl_DSMZ_unitig_0_quiver_consensus_1560203_1558659 or gnl_DSMZ_unitig_0_quiver_consensus_211652_213187 or gnl_DSMZ_unitig_0_quiver_consensus_2405060_2406517 or gnl_DSMZ_unitig_0_quiver_consensus_497391_496633 or gnl_DSMZ_unitig_0_quiver_consensus_502242_503696 or gnl_DSMZ_unitig_0_quiver_consensus_905796_904294

4. (3R)-3-Hydroxybutanoyl-[acyl-carrier-protein] hydro-lyase, EC 4.2.1.59, 4.2.1.58, 4.2.1.60, 4.2.1.61
   (R)-3-Hydroxybutanoyl-[acyl-carrier protein] -> H2O + But-2-enoyl-[acyl-carrier protein]  (cytosol)

5. Butyryl-[acyl-carrier protein]:malonyl-CoA C-acyltransferase(decarboxylating, oxoacyl- and enoyl-reducing), EC 2.3.1.86
   H+ + NADH + But-2-enoyl-[acyl-carrier protein] -> NAD + Butyryl-ACP  (cytosol)
   Genes: gnl_DSMZ_unitig_0_quiver_consensus_1199479_1197977 or gnl_DSMZ_unitig_0_quiver_consensus_1283001_1281634 or gnl_DSMZ_unitig_0_quiver_consensus_1560203_1558659 or gnl_DSMZ_unitig_0_quiver_consensus_1649968_1649234 or gnl_DSMZ_unitig_0_quiver_consensus_211652_213187 or gnl_DSMZ_unitig_0_quiver_consensus_2405060_2406517 or gnl_DSMZ_unitig_0_quiver_consensus_502242_503696 or gnl_DSMZ_unitig_0_quiver_consensus_905796_904294

6. butyryl-[acyl-carrier protein]:malonyl-[acyl-carrier-protein] C-acyltransferase (decarboxylating), EC 2.3.1.86
   H+ + Butyryl-ACP + Malonyl-acyl-carrierprotein- -> CO2 + 3-Oxohexanoyl-[acp] + ACP  (cytosol)
   Genes: gnl_DSMZ_unitig_0_quiver_consensus_1199479_1197977 or gnl_DSMZ_unitig_0_quiver_consensus_1283001_1281634 or gnl_DSMZ_unitig_0_quiver_consensus_1560203_1558659 or gnl_DSMZ_unitig_0_quiver_consensus_1896569_1897531 or gnl_DSMZ_unitig_0_quiver_consensus_1897956_1899170 or gnl_DSMZ_unitig_0_quiver_consensus_211652_213187 or gnl_DSMZ_unitig_0_quiver_consensus_2405060_2406517 or gnl_DSMZ_unitig_0_quiver_consensus_502242_503696 or gnl_DSMZ_unitig_0_quiver_consensus_905796_904294

7. (3R)-3-Hydroxyhexanoyl-[acyl-carrier-protein]:NADP+ oxidoreductase, EC 2.3.1.86
   NADP + D-3-Hydroxyhexanoyl-[acp] <-> H+ + NADPH + 3-Oxohexanoyl-[acp]  (cytosol)
   Genes: gnl_DSMZ_unitig_0_quiver_consensus_1199479_1197977 or gnl_DSMZ_unitig_0_quiver_consensus_1283001_1281634 or gnl_DSMZ_unitig_0_quiver_consensus_1560203_1558659 or gnl_DSMZ_unitig_0_quiver_consensus_211652_213187 or gnl_DSMZ_unitig_0_quiver_consensus_2405060_2406517 or gnl_DSMZ_unitig_0_quiver_consensus_497391_496633 or gnl_DSMZ_unitig_0_quiver_consensus_502242_503696 or gnl_DSMZ_unitig_0_quiver_consensus_905796_904294

8. 3-hydroxyacyl-[acyl-carrier-protein] dehydratase (n-C4:0), EC 4.2.1.59, 4.2.1.58, 4.2.1.60, 4.2.1.61
   (R)-3-Hydroxyacyl-[acyl-carrier protein] <-> H2O + But-2-enoyl-[acyl-carrier protein]  (cytosol)

9. (3R)-3-Hydroxybutanoyl-[acyl-carrier-protein] hydro-lyase, EC 2.3.1.86
   D-3-Hydroxyhexanoyl-[acp] <-> H2O + (2E)-Hexenoyl-[acp]  (cytosol)
   Genes: gnl_DSMZ_unitig_0_quiver_consensus_1199479_1197977 or gnl_DSMZ_unitig_0_quiver_consensus_1283001_1281634 or gnl_DSMZ_unitig_0_quiver_consensus_1560203_1558659 or gnl_DSMZ_unitig_0_quiver_consensus_211652_213187 or gnl_DSMZ_unitig_0_quiver_consensus_2405060_2406517 or gnl_DSMZ_unitig_0_quiver_consensus_502242_503696 or gnl_DSMZ_unitig_0_quiver_consensus_905796_904294

10. Hexanoyl-[acyl-carrier protein]:malonyl-CoA C-acyltransferase(decarboxylating, oxoacyl- and enoyl-reducing), EC 2.3.1.86
   H+ + NADH + (2E)-Hexenoyl-[acp] -> NAD + Hexanoyl-ACP  (cytosol)
   Genes: gnl_DSMZ_unitig_0_quiver_consensus_1199479_1197977 or gnl_DSMZ_unitig_0_quiver_consensus_1283001_1281634 or gnl_DSMZ_unitig_0_quiver_consensus_1560203_1558659 or gnl_DSMZ_unitig_0_quiver_consensus_1649968_1649234 or gnl_DSMZ_unitig_0_quiver_consensus_211652_213187 or gnl_DSMZ_unitig_0_quiver_consensus_2405060_2406517 or gnl_DSMZ_unitig_0_quiver_consensus_502242_503696 or gnl_DSMZ_unitig_0_quiver_consensus_905796_904294

11. hexanoyl-[acyl-carrier protein]:malonyl-[acyl-carrier-protein] C-acyltransferase (decarboxylating), EC 2.3.1.86
   H+ + Hexanoyl-ACP + Malonyl-acyl-carrierprotein- -> CO2 + 3-oxooctanoyl-acp + ACP  (cytosol)
   Genes: gnl_DSMZ_unitig_0_quiver_consensus_1199479_1197977 or gnl_DSMZ_unitig_0_quiver_consensus_1283001_1281634 or gnl_DSMZ_unitig_0_quiver_consensus_1560203_1558659 or gnl_DSMZ_unitig_0_quiver_consensus_1896569_1897531 or gnl_DSMZ_unitig_0_quiver_consensus_1897956_1899170 or gnl_DSMZ_unitig_0_quiver_consensus_211652_213187 or gnl_DSMZ_unitig_0_quiver_consensus_2405060_2406517 or gnl_DSMZ_unitig_0_quiver_consensus_502242_503696 or gnl_DSMZ_unitig_0_quiver_consensus_905796_904294

12. (3R)-3-Hydroxyoctanoyl-[acyl-carrier-protein]:NADP+ oxidoreductase, EC 2.3.1.86
   NADP + (R)-3-Hydroxyoctanoyl-[acyl-carrier protein] <-> H+ + NADPH + 3-oxooctanoyl-acp  (cytosol)
   Genes: gnl_DSMZ_unitig_0_quiver_consensus_1199479_1197977 or gnl_DSMZ_unitig_0_quiver_consensus_1283001_1281634 or gnl_DSMZ_unitig_0_quiver_consensus_1560203_1558659 or gnl_DSMZ_unitig_0_quiver_consensus_211652_213187 or gnl_DSMZ_unitig_0_quiver_consensus_2405060_2406517 or gnl_DSMZ_unitig_0_quiver_consensus_497391_496633 or gnl_DSMZ_unitig_0_quiver_consensus_502242_503696 or gnl_DSMZ_unitig_0_quiver_consensus_905796_904294

13. (3R)-3-Hydroxypalmitoyl-[acyl-carrier-protein] hydro-lyase, EC 2.3.1.86
   R-3-hydroxypalmitoyl-acyl-carrierprotein- <-> H2O + (2E)-Hexadecenoyl-[acp]  (cytosol)
   Genes: gnl_DSMZ_unitig_0_quiver_consensus_1199479_1197977 or gnl_DSMZ_unitig_0_quiver_consensus_1283001_1281634 or gnl_DSMZ_unitig_0_quiver_consensus_1560203_1558659 or gnl_DSMZ_unitig_0_quiver_consensus_211652_213187 or gnl_DSMZ_unitig_0_quiver_consensus_2405060_2406517 or gnl_DSMZ_unitig_0_quiver_consensus_502242_503696 or gnl_DSMZ_unitig_0_quiver_consensus_905796_904294

14. Hexadecanoyl-[acyl-carrier protein]:malonyl-CoA C-acyltransferase(decarboxylating, oxoacyl- and enoyl-reducing), EC 2.3.1.86
   H+ + NADH + (2E)-Hexadecenoyl-[acp] -> NAD + hexadecanoyl-acp  (cytosol)
   Genes: gnl_DSMZ_unitig_0_quiver_consensus_1199479_1197977 or gnl_DSMZ_unitig_0_quiver_consensus_1283001_1281634 or gnl_DSMZ_unitig_0_quiver_consensus_1560203_1558659 or gnl_DSMZ_unitig_0_quiver_consensus_1649968_1649234 or gnl_DSMZ_unitig_0_quiver_consensus_211652_213187 or gnl_DSMZ_unitig_0_quiver_consensus_2405060_2406517 or gnl_DSMZ_unitig_0_quiver_consensus_502242_503696 or gnl_DSMZ_unitig_0_quiver_consensus_905796_904294

15. trans hexadecenoyl-[acp] reductase, EC 1.3.1.9
   H+ + NADH + (2E)-Hexadecenoyl-[acp] -> NAD + Palmitoyl-ACP  (cytosol)
   Genes: gnl_DSMZ_unitig_0_quiver_consensus_1649968_1649234

16. 3-oxoacyl-[acyl-carrier-protein] synthase (n-C18:0), EC 2.3.1.179, 2.3.1.41
   H+ + Malonyl-acyl-carrierprotein- + Palmitoyl-ACP -> CO2 + ACP + 3-Oxooctadecanoyl-[acyl-carrier protein]  (cytosol)
   Genes: gnl_DSMZ_unitig_0_quiver_consensus_1897956_1899170

17. 3-oxoacyl-[acyl-carrier-protein] reductase (n-C18:0), EC 1.1.1.100
   H+ + NADPH + 3-Oxooctadecanoyl-[acyl-carrier protein] <-> NADP + R-3-Hydroxyoctadecanoyl-acyl-carrierprotein-  (cytosol)
   Genes: gnl_DSMZ_unitig_0_quiver_consensus_497391_496633

18. 3-hydroxyacyl-[acyl-carrier-protein] dehydratase (n-C18:0), EC 4.2.1.59, 4.2.1.58, 4.2.1.60, 4.2.1.61
   R-3-Hydroxyoctadecanoyl-acyl-carrierprotein- -> H2O + trans-octadec-2-enoyl-[acyl-carrier protein]  (cytosol)

19. (3R)-3-Hydroxybutanoyl-[acyl-carrier-protein] hydro-lyase, EC 2.3.1.86
   (R)-3-Hydroxyoctanoyl-[acyl-carrier protein] -> H2O + (2E)-Octenoyl-[acp]  (cytosol)
   Genes: gnl_DSMZ_unitig_0_quiver_consensus_1199479_1197977 or gnl_DSMZ_unitig_0_quiver_consensus_1283001_1281634 or gnl_DSMZ_unitig_0_quiver_consensus_1560203_1558659 or gnl_DSMZ_unitig_0_quiver_consensus_211652_213187 or gnl_DSMZ_unitig_0_quiver_consensus_2405060_2406517 or gnl_DSMZ_unitig_0_quiver_consensus_502242_503696 or gnl_DSMZ_unitig_0_quiver_consensus_905796_904294

20. Octanoyl-[acyl-carrier protein]:malonyl-CoA C-acyltransferase(decarboxylating, oxoacyl- and enoyl-reducing), EC 2.3.1.86
   H+ + NADH + (2E)-Octenoyl-[acp] -> NAD + Octanoyl-ACP  (cytosol)
   Genes: gnl_DSMZ_unitig_0_quiver_consensus_1199479_1197977 or gnl_DSMZ_unitig_0_quiver_consensus_1283001_1281634 or gnl_DSMZ_unitig_0_quiver_consensus_1560203_1558659 or gnl_DSMZ_unitig_0_quiver_consensus_1649968_1649234 or gnl_DSMZ_unitig_0_quiver_consensus_211652_213187 or gnl_DSMZ_unitig_0_quiver_consensus_2405060_2406517 or gnl_DSMZ_unitig_0_quiver_consensus_502242_503696 or gnl_DSMZ_unitig_0_quiver_consensus_905796_904294

21. Octanoyl-[acyl-carrier protein]:malonyl-[acyl-carrier-protein] C-acyltransferase (decarboxylating), EC 2.3.1.86
   H+ + Octanoyl-ACP + Malonyl-acyl-carrierprotein- -> CO2 + 3-oxodecanoyl-acp + ACP  (cytosol)
   Genes: gnl_DSMZ_unitig_0_quiver_consensus_1199479_1197977 or gnl_DSMZ_unitig_0_quiver_consensus_1283001_1281634 or gnl_DSMZ_unitig_0_quiver_consensus_1560203_1558659 or gnl_DSMZ_unitig_0_quiver_consensus_1896569_1897531 or gnl_DSMZ_unitig_0_quiver_consensus_1897956_1899170 or gnl_DSMZ_unitig_0_quiver_consensus_211652_213187 or gnl_DSMZ_unitig_0_quiver_consensus_2405060_2406517 or gnl_DSMZ_unitig_0_quiver_consensus_502242_503696 or gnl_DSMZ_unitig_0_quiver_consensus_905796_904294

22. (3R)-3-Hydroxydecanoyl-[acyl-carrier-protein]:NADP+ oxidoreductase, EC 2.3.1.86
   H+ + NADPH + 3-oxodecanoyl-acp -> NADP + (R)-3-Hydroxydecanoyl-[acyl-carrier protein]  (cytosol)
   Genes: gnl_DSMZ_unitig_0_quiver_consensus_1199479_1197977 or gnl_DSMZ_unitig_0_quiver_consensus_1283001_1281634 or gnl_DSMZ_unitig_0_quiver_consensus_1560203_1558659 or gnl_DSMZ_unitig_0_quiver_consensus_211652_213187 or gnl_DSMZ_unitig_0_quiver_consensus_2405060_2406517 or gnl_DSMZ_unitig_0_quiver_consensus_497391_496633 or gnl_DSMZ_unitig_0_quiver_consensus_502242_503696 or gnl_DSMZ_unitig_0_quiver_consensus_905796_904294

23. (3R)-3-Hydroxybutanoyl-[acyl-carrier-protein] hydro-lyase, EC 2.3.1.86
   (R)-3-Hydroxydecanoyl-[acyl-carrier protein] <-> H2O + (2E)-Decenoyl-[acp]  (cytosol)
   Genes: gnl_DSMZ_unitig_0_quiver_consensus_1199479_1197977 or gnl_DSMZ_unitig_0_quiver_consensus_1283001_1281634 or gnl_DSMZ_unitig_0_quiver_consensus_1560203_1558659 or gnl_DSMZ_unitig_0_quiver_consensus_211652_213187 or gnl_DSMZ_unitig_0_quiver_consensus_2405060_2406517 or gnl_DSMZ_unitig_0_quiver_consensus_502242_503696 or gnl_DSMZ_unitig_0_quiver_consensus_905796_904294

24. Decanoyl-[acyl-carrier protein]:malonyl-CoA C-acyltransferase(decarboxylating, oxoacyl- and enoyl-reducing), EC 2.3.1.86
   H+ + NADH + (2E)-Decenoyl-[acp] -> NAD + Decanoyl-ACP  (cytosol)
   Genes: gnl_DSMZ_unitig_0_quiver_consensus_1199479_1197977 or gnl_DSMZ_unitig_0_quiver_consensus_1283001_1281634 or gnl_DSMZ_unitig_0_quiver_consensus_1560203_1558659 or gnl_DSMZ_unitig_0_quiver_consensus_1649968_1649234 or gnl_DSMZ_unitig_0_quiver_consensus_211652_213187 or gnl_DSMZ_unitig_0_quiver_consensus_2405060_2406517 or gnl_DSMZ_unitig_0_quiver_consensus_502242_503696 or gnl_DSMZ_unitig_0_quiver_consensus_905796_904294

25. Decanoyl-[acyl-carrier protein]:malonyl-[acyl-carrier-protein] C-acyltransferase (decarboxylating), EC 2.3.1.86
   H+ + Decanoyl-ACP + Malonyl-acyl-carrierprotein- -> CO2 + 3-oxododecanoyl-acp + ACP  (cytosol)
   Genes: gnl_DSMZ_unitig_0_quiver_consensus_1199479_1197977 or gnl_DSMZ_unitig_0_quiver_consensus_1283001_1281634 or gnl_DSMZ_unitig_0_quiver_consensus_1560203_1558659 or gnl_DSMZ_unitig_0_quiver_consensus_1896569_1897531 or gnl_DSMZ_unitig_0_quiver_consensus_1897956_1899170 or gnl_DSMZ_unitig_0_quiver_consensus_211652_213187 or gnl_DSMZ_unitig_0_quiver_consensus_2405060_2406517 or gnl_DSMZ_unitig_0_quiver_consensus_502242_503696 or gnl_DSMZ_unitig_0_quiver_consensus_905796_904294

26. (3R)-3-Hydroxydodecanoyl-[acyl-carrier-protein]:NADP+ oxidoreductase, EC 2.3.1.86
   NADP + D-3-Hydroxydodecanoyl-[acp] <-> H+ + NADPH + 3-oxododecanoyl-acp  (cytosol)
   Genes: gnl_DSMZ_unitig_0_quiver_consensus_1199479_1197977 or gnl_DSMZ_unitig_0_quiver_consensus_1283001_1281634 or gnl_DSMZ_unitig_0_quiver_consensus_1560203_1558659 or gnl_DSMZ_unitig_0_quiver_consensus_211652_213187 or gnl_DSMZ_unitig_0_quiver_consensus_2405060_2406517 or gnl_DSMZ_unitig_0_quiver_consensus_497391_496633 or gnl_DSMZ_unitig_0_quiver_consensus_502242_503696 or gnl_DSMZ_unitig_0_quiver_consensus_905796_904294

27. (3R)-3-Hydroxypalmitoyl-[acyl-carrier-protein] hydro-lyase, EC 2.3.1.86
   HMA <-> H2O + (2E)-Tetradecenoyl-[acp]  (cytosol)
   Genes: gnl_DSMZ_unitig_0_quiver_consensus_1199479_1197977 or gnl_DSMZ_unitig_0_quiver_consensus_1283001_1281634 or gnl_DSMZ_unitig_0_quiver_consensus_1560203_1558659 or gnl_DSMZ_unitig_0_quiver_consensus_211652_213187 or gnl_DSMZ_unitig_0_quiver_consensus_2405060_2406517 or gnl_DSMZ_unitig_0_quiver_consensus_502242_503696 or gnl_DSMZ_unitig_0_quiver_consensus_905796_904294

28. Tetradecanoyl-[acyl-carrier protein]:malonyl-CoA C-acyltransferase(decarboxylating, oxoacyl- and enoyl-reducing), EC 2.3.1.86
   H+ + NADH + (2E)-Tetradecenoyl-[acp] -> NAD + Myristoyl-ACP  (cytosol)
   Genes: gnl_DSMZ_unitig_0_quiver_consensus_1199479_1197977 or gnl_DSMZ_unitig_0_quiver_consensus_1283001_1281634 or gnl_DSMZ_unitig_0_quiver_consensus_1560203_1558659 or gnl_DSMZ_unitig_0_quiver_consensus_1649968_1649234 or gnl_DSMZ_unitig_0_quiver_consensus_211652_213187 or gnl_DSMZ_unitig_0_quiver_consensus_2405060_2406517 or gnl_DSMZ_unitig_0_quiver_consensus_502242_503696 or gnl_DSMZ_unitig_0_quiver_consensus_905796_904294

29. Tetradecanoyl-[acyl-carrier protein]:malonyl-[acyl-carrier-protein] C-acyltransferase (decarboxylating), EC 2.3.1.86
   H+ + Myristoyl-ACP + Malonyl-acyl-carrierprotein- -> CO2 + 3-oxohexadecanoyl-acp + ACP  (cytosol)
   Genes: gnl_DSMZ_unitig_0_quiver_consensus_1199479_1197977 or gnl_DSMZ_unitig_0_quiver_consensus_1283001_1281634 or gnl_DSMZ_unitig_0_quiver_consensus_1560203_1558659 or gnl_DSMZ_unitig_0_quiver_consensus_1896569_1897531 or gnl_DSMZ_unitig_0_quiver_consensus_1897956_1899170 or gnl_DSMZ_unitig_0_quiver_consensus_211652_213187 or gnl_DSMZ_unitig_0_quiver_consensus_2405060_2406517 or gnl_DSMZ_unitig_0_quiver_consensus_502242_503696 or gnl_DSMZ_unitig_0_quiver_consensus_905796_904294

30. (3R)-3-Hydroxypalmitoyl-[acyl-carrier-protein]:NADP+ oxidoreductase, EC 2.3.1.86
   NADP + R-3-hydroxypalmitoyl-acyl-carrierprotein- <-> H+ + NADPH + 3-oxohexadecanoyl-acp  (cytosol)
   Genes: gnl_DSMZ_unitig_0_quiver_consensus_1199479_1197977 or gnl_DSMZ_unitig_0_quiver_consensus_1283001_1281634 or gnl_DSMZ_unitig_0_quiver_consensus_1560203_1558659 or gnl_DSMZ_unitig_0_quiver_consensus_211652_213187 or gnl_DSMZ_unitig_0_quiver_consensus_2405060_2406517 or gnl_DSMZ_unitig_0_quiver_consensus_497391_496633 or gnl_DSMZ_unitig_0_quiver_consensus_502242_503696 or gnl_DSMZ_unitig_0_quiver_consensus_905796_904294

31. (3R)-3-Hydroxybutanoyl-[acyl-carrier protein]:NADP+ oxidoreductase, EC 2.3.1.86
   NADP + (R)-3-Hydroxybutanoyl-[acyl-carrier protein] <-> H+ + NADPH + Acetoacetyl-ACP  (cytosol)
   Genes: gnl_DSMZ_unitig_0_quiver_consensus_1199479_1197977 or gnl_DSMZ_unitig_0_quiver_consensus_1283001_1281634 or gnl_DSMZ_unitig_0_quiver_consensus_1560203_1558659 or gnl_DSMZ_unitig_0_quiver_consensus_211652_213187 or gnl_DSMZ_unitig_0_quiver_consensus_2405060_2406517 or gnl_DSMZ_unitig_0_quiver_consensus_497391_496633 or gnl_DSMZ_unitig_0_quiver_consensus_502242_503696 or gnl_DSMZ_unitig_0_quiver_consensus_905796_904294

32. acyl-[acyl-carrier-protein]:NAD+ oxidoreductase, EC 1.3.1.9
   H+ + NADH + trans-2,3-Dehydroacyl-[acyl-carrier protein] -> NAD + Acyl-[acyl-carrier protein]  (cytosol)
   Genes: gnl_DSMZ_unitig_0_quiver_consensus_1649968_1649234

33. (3R)-3-Hydroxypalmitoyl-[acyl-carrier protein] hydro-lyase, EC 4.2.1.59, 4.2.1.58, 4.2.1.60, 4.2.1.61
   R-3-hydroxypalmitoyl-acyl-carrierprotein- <-> H2O + 2-Hexadecenoyl-[acyl-carrier protein]  (cytosol)

34. rxn07579, EC 1.3.1.9
   H+ + NADH + (2E)-Octadecenoyl-[acp] -> NAD + Stearoyl-[acyl-carrier protein]  (cytosol)
   Genes: gnl_DSMZ_unitig_0_quiver_consensus_1649968_1649234

35. 3-oxoacyl-[acyl-carrier-protein] synthase (n-C12:1), EC 2.3.1.179, 2.3.1.41
   H+ + Malonyl-acyl-carrierprotein- + cis-dec-3-enoyl-[acyl-carrier protein] -> CO2 + ACP + 3-oxo-cis-dodec-5-enoyl-[acyl-carrier protein]  (cytosol)
   Genes: gnl_DSMZ_unitig_0_quiver_consensus_1897956_1899170

36. 3-oxoacyl-[acyl-carrier-protein] reductase (n-C12:1), EC 1.1.1.100
   H+ + NADPH + 3-oxo-cis-dodec-5-enoyl-[acyl-carrier protein] <-> NADP + (R)-3-hydroxy-cis-dodec-5-enoyl-[acyl-carrier protein]  (cytosol)
   Genes: gnl_DSMZ_unitig_0_quiver_consensus_497391_496633

37. 3-hydroxyacyl-[acyl-carrier-protein] dehydratase (n-C12:1), EC 4.2.1.59, 4.2.1.58, 4.2.1.60, 4.2.1.61
   (R)-3-hydroxy-cis-dodec-5-enoyl-[acyl-carrier protein] -> H2O + trans-3-cis-5-dodecenoyl-[acyl-carrier protein]  (cytosol)

38. enoyl-[acyl-carrier-protein] reductase (NADH) (n-C12:1), EC 1.3.1.9
   H+ + NADH + trans-3-cis-5-dodecenoyl-[acyl-carrier protein] <-> NAD + cis-dodec-5-enoyl-[acyl-carrier protein]  (cytosol)
   Genes: gnl_DSMZ_unitig_0_quiver_consensus_1649968_1649234

39. 3-oxoacyl-[acyl-carrier-protein] synthase (n-C14:1), EC 2.3.1.179, 2.3.1.41
   H+ + Malonyl-acyl-carrierprotein- + cis-dodec-5-enoyl-[acyl-carrier protein] -> CO2 + ACP + 3-oxo-cis-myristol-7-eoyl-[acyl-carrier protein]  (cytosol)
   Genes: gnl_DSMZ_unitig_0_quiver_consensus_1897956_1899170

40. 3-oxoacyl-[acyl-carrier-protein] reductase (n-C14:1), EC 1.1.1.100
   H+ + NADPH + 3-oxo-cis-myristol-7-eoyl-[acyl-carrier protein] <-> NADP + (R)-3-hydroxy-cis-myristol-7-eoyl-[acyl-carrier protein]  (cytosol)
   Genes: gnl_DSMZ_unitig_0_quiver_consensus_497391_496633

41. 3-hydroxyacyl-[acyl-carrier-protein] dehydratase (n-C14:1), EC 4.2.1.59, 4.2.1.58, 4.2.1.60, 4.2.1.61
   (R)-3-hydroxy-cis-myristol-7-eoyl-[acyl-carrier protein] -> H2O + trans-3-cis-7-myristoleoyl-[acyl-carrier protein]  (cytosol)

42. enoyl-[acyl-carrier-protein] reductase (NADH) (n-C14:1), EC 1.3.1.9
   H+ + NADH + trans-3-cis-7-myristoleoyl-[acyl-carrier protein] <-> NAD + Tetradecenoyl-ACP  (cytosol)
   Genes: gnl_DSMZ_unitig_0_quiver_consensus_1649968_1649234

43. 3-oxoacyl-[acyl-carrier-protein] synthase (n-C16:1), EC 2.3.1.179, 2.3.1.41
   H+ + Malonyl-acyl-carrierprotein- + Tetradecenoyl-ACP -> CO2 + ACP + 3-oxo-cis-palm-9-eoyl-[acyl-carrier protein]  (cytosol)
   Genes: gnl_DSMZ_unitig_0_quiver_consensus_1897956_1899170

44. 3-oxoacyl-[acyl-carrier-protein] reductase (n-C16:1), EC 1.1.1.100
   H+ + NADPH + 3-oxo-cis-palm-9-eoyl-[acyl-carrier protein] <-> NADP + (R)-3-hydroxy-cis-palm-9-eoyl-[acyl-carrier protein]  (cytosol)
   Genes: gnl_DSMZ_unitig_0_quiver_consensus_497391_496633

45. 3-hydroxyacyl-[acyl-carrier-protein] dehydratase (n-C16:1), EC 4.2.1.59, 4.2.1.58, 4.2.1.60, 4.2.1.61
   (R)-3-hydroxy-cis-palm-9-eoyl-[acyl-carrier protein] -> H2O + trans-3-cis-9-palmitoleoyl-[acyl-carrier protein]  (cytosol)

46. enoyl-[acyl-carrier-protein] reductase (NADH) (n-C16:1), EC 1.3.1.9
   H+ + NADH + trans-3-cis-9-palmitoleoyl-[acyl-carrier protein] <-> NAD + Hexadecenoyl-ACP  (cytosol)
   Genes: gnl_DSMZ_unitig_0_quiver_consensus_1649968_1649234

47. 3-oxoacyl-[acyl-carrier-protein] synthase (n-C18:1), EC 2.3.1.179, 2.3.1.41
   H+ + Malonyl-acyl-carrierprotein- + Hexadecenoyl-ACP -> CO2 + ACP + 3-oxo-cis-vacc-11-enoyl-[acyl-carrier protein]  (cytosol)
   Genes: gnl_DSMZ_unitig_0_quiver_consensus_1897956_1899170

48. 3-oxoacyl-[acyl-carrier-protein] reductase (n-C18:1), EC 1.1.1.100
   H+ + NADPH + 3-oxo-cis-vacc-11-enoyl-[acyl-carrier protein] <-> NADP + (R)-3-hydroxy-cis-vacc-11-enoyl-[acyl-carrier protein]  (cytosol)
   Genes: gnl_DSMZ_unitig_0_quiver_consensus_497391_496633

49. 3-hydroxyacyl-[acyl-carrier-protein] dehydratase (n-C18:1), EC 4.2.1.59, 4.2.1.58, 4.2.1.60, 4.2.1.61
   (R)-3-hydroxy-cis-vacc-11-enoyl-[acyl-carrier protein] -> H2O + trans-3-cis-11-vacceoyl-[acyl-carrier protein]  (cytosol)

50. enoyl-[acyl-carrier-protein] reductase (NADH) (n-C18:1), EC 1.3.1.9
   H+ + NADH + trans-3-cis-11-vacceoyl-[acyl-carrier protein] <-> NAD + Octadecenoyl-ACP  (cytosol)
   Genes: gnl_DSMZ_unitig_0_quiver_consensus_1649968_1649234

51. b-ketoacyl synthetase (Iso-C14:0), EC 2.3.1.179, 2.3.1.41
   12 H+ + 8 NADPH + 4 Malonyl-acyl-carrierprotein- + Iso-C6:0 ACP -> 4 H2O + 4 CO2 + 8 NADP + 4 ACP + Iso-C14:0 ACP  (cytosol)
   Genes: gnl_DSMZ_unitig_0_quiver_consensus_1897956_1899170

52. b-ketoacyl synthetase (Iso-C15:0), EC 2.3.1.179, 2.3.1.41
   12 H+ + 8 NADPH + 4 Malonyl-acyl-carrierprotein- + Iso-C7:0 ACP -> 4 H2O + 4 CO2 + 8 NADP + 4 ACP + iso-C15:0 ACP  (cytosol)
   Genes: gnl_DSMZ_unitig_0_quiver_consensus_1897956_1899170

53. b-ketoacyl synthetase (C15:0), EC 2.3.1.179, 2.3.1.41
   15 H+ + 10 NADPH + 5 Malonyl-acyl-carrierprotein- + Fatty Acid (n-C5:0 ACP) -> 5 H2O + 5 CO2 + 10 NADP + 5 ACP + pentadecanoyl-ACP (n-C15:0ACP)  (cytosol)
   Genes: gnl_DSMZ_unitig_0_quiver_consensus_1897956_1899170

54. b-ketoacyl synthetase (Iso-C16:0), EC 2.3.1.179, 2.3.1.41
   15 H+ + 10 NADPH + 5 Malonyl-acyl-carrierprotein- + Iso-C6:0 ACP -> 5 H2O + 5 CO2 + 10 NADP + 5 ACP + Iso-C16:0 ACP  (cytosol)
   Genes: gnl_DSMZ_unitig_0_quiver_consensus_1897956_1899170

55. b-ketoacyl synthetase (C17:0), EC 2.3.1.179, 2.3.1.41
   18 H+ + 12 NADPH + 6 Malonyl-acyl-carrierprotein- + Fatty Acid (n-C5:0 ACP) -> 6 H2O + 6 CO2 + 12 NADP + 6 ACP + heptadecanoyl-ACP (n-C17:0ACP)  (cytosol)
   Genes: gnl_DSMZ_unitig_0_quiver_consensus_1897956_1899170

56. MALONYL-ACPDECARBOX-RXN, EC 2.3.1.179, 2.3.1.41
   H+ + Malonyl-acyl-carrierprotein- -> CO2 + Acetyl-ACP  (cytosol)
   Genes: gnl_DSMZ_unitig_0_quiver_consensus_1897956_1899170

57. Acyl-[acyl-carrier-protein]:malonyl-[acyl-carrier-protein] C-acyltransferase (decarboxylating), EC 2.3.1.86
   H+ + Malonyl-acyl-carrierprotein- + Acetyl-ACP -> CO2 + Acetoacetyl-ACP + ACP  (cytosol)
   Genes: gnl_DSMZ_unitig_0_quiver_consensus_1199479_1197977 or gnl_DSMZ_unitig_0_quiver_consensus_1283001_1281634 or gnl_DSMZ_unitig_0_quiver_consensus_1560203_1558659 or gnl_DSMZ_unitig_0_quiver_consensus_1896569_1897531 or gnl_DSMZ_unitig_0_quiver_consensus_1897956_1899170 or gnl_DSMZ_unitig_0_quiver_consensus_211652_213187 or gnl_DSMZ_unitig_0_quiver_consensus_2405060_2406517 or gnl_DSMZ_unitig_0_quiver_consensus_502242_503696 or gnl_DSMZ_unitig_0_quiver_consensus_905796_904294